output_orthofinder_from_ec042 (PaulineGHG/aucomana): L-threonine degradation I
Organism: an organism or community that the file does not name
3 reactions and 7 genes.

- 2-oxobutanoate + CoA => propanoyl-CoA + formate in the cytosol. formate acetyltransferase 1, encoded by (EcHS_A3302) or (EcHS_A1009).
- propanoate + ATP <=> propanoyl phosphate + ADP in the cytosol. Acetate kinase, encoded by (EcHS_A3303) or (EcHS_A2446).
- L-threonine => (2Z)-2-aminobut-2-enoate + H2O + H+ in the cytosol. threonine dehydratase biosynthetic (threonine deaminase), encoded by (EcHS_A3305) or (EcHS_A3989) or (EcHS_A3300).